SRR9220127.asm1 (Gibbons-Lab/2021_microbiome_course_data): Respiratory chain
Organism: an organism or community that the file does not name
3 reactions and 11 genes.
The model file names no subsystems; reactions are grouped by the subsystem or pathway that their identifiers have in BiGG, VMH, KEGG or MetaCyc, so a group may be only a fragment of its pathway.

- Hydrogen [extracellular space] + 2 H+ [cytosol] + Menaquinone 6 [cytosol] => 2 H+ [extracellular space] + Menaquinol 6 [cytosol]. HYDA1, encoded by k141_104_60 and k141_104_62 and k141_104_63. MetaNetX MNXR100758.
- H+ + Menaquinone 6 + NADPH => Menaquinol 6 + NADP+ in the cytosol. NADPHQR, encoded by k141_729_57. MetaNetX MNXR101890.
- 3 H+ [cytosol] + Menaquinone 6 [cytosol] + NADPH [cytosol] => 2 H+ [extracellular space] + Menaquinol 6 [cytosol] + NADP+ [cytosol]. NDH 1, encoded by k141_338_2 and k141_648_25 and k141_648_26 and k141_648_30 and k141_648_34 and k141_803_4 and k141_803_5. MetaNetX MNXR101927.